MD2_refined (SystemsBioinformatics/pub-data): Alternate Carbon Metabolism
Organism: Lactiplantibacillus plantarum WCFS1
5 reactions and 9 genes.

1. Dihydroxyacetone phosphotransferase (DHAPT), EC 2.7.1.121
   Dihydroxyacetone + Phosphoenolpyruvate => Dihydroxyacetone phosphate + Pyruvate  (cytosol)
   Genes: lp_0169 and lp_1274 and lp_0170 and lp_0166 and lp_1273

2. Mannitol-1-phosphate 5-dehydrogenase (M1PD), EC 1.1.1.17
   D-Mannitol 1-phosphate + NAD+ <=> D-Fructose 6-phosphate + H+ + NADH  (cytosol)
   Genes: lp_0233

3. Arbutin 6-phosphate glucohydrolase (AB6PGH), EC 3.2.1.86
   Arbutin 6-phosphate + H2O => D-Glucose 6-phosphate + Hydroquinone  (cytosol)
   Genes: lp_2777

4. Deoxyribose-phosphate aldolase (DRPA), EC 4.1.2.4
   2-Deoxy-D-ribose 5-phosphate => Acetaldehyde + Glyceraldehyde 3-phosphate  (cytosol)
   Genes: lp_0497

5. Ribokinase (RBK), EC 2.7.1.15
   ATP + D-Ribose => ADP + H+ + Alpha-D-Ribose 5-phosphate  (cytosol)
   Genes: lp_0500